One subsystem of 28188.12 (emmamglass/ProbioticsAndWomensHealth), a genome-scale metabolic model of Capnocytophaga canimorsus: 11 reactions and 11 genes.
The model file names no subsystems; reactions are grouped by the subsystem or pathway that their identifiers have in BiGG, VMH, KEGG or MetaCyc, so a group may be only a fragment of its pathway.
The model names genes by KEGG entries, such as ccm:Ccan_10880. These are probably homologs, not this organism's own genes.

reaction | equation | compartment | EC | gene rule | PMID
(R)-Methylmalonyl-Coa Coa-Carbonylmutase | L-methylmalonyl-CoA <-> Succinyl-CoA | cytosol | 5.4.99.2 | ccm:Ccan_10880 | -
Valine Transaminase | L-Valine + 2-Oxoglutarate <-> L-Glutamate + 3-Methyl-2-oxobutanoate | cytosol | 2.6.1.42, 2.6.1.6 | csto:CGC58_09215 or ccm:Ccan_19910 | -
Isoleucine Transaminase | L-Isoleucine + 2-Oxoglutarate <-> L-Glutamate + 3MOP | cytosol | 2.6.1.42 | csto:CGC58_09215 or ccm:Ccan_19910 | -
BRANCHED-CHAINAMINOTRANSFERLEU-RXN | L-Leucine + 2-Oxoglutarate <-> L-Glutamate + 4MOP | cytosol | 2.6.1.42, 2.6.1.6, 2.6.1.67 | csto:CGC58_09215 or ccm:Ccan_19910 | -
3-methyl-2-oxobutanoate dehydrogenase, 4-Methyl-2-oxopentanoate transforming | 4MOP + TPP + H+ <-> 3-Methyl-1-hydroxybutyl-TPP + CO2 | cytosol | 1.2.4.4 | ran:Riean_0386 or vbs:EGM51_15505 or sfc:Spiaf_2502 or sta:STHERM_c19760 | -
3-methyl-2-oxobutanoate dehydrogenase, 3-Methyl-2-oxopentanoate transforming | 3MOP + TPP + H+ <-> 2-Methyl-1-hydroxybutyl-TPP + CO2 | cytosol | 1.2.4.4 | ran:Riean_0386 or vbs:EGM51_15505 or sfc:Spiaf_2502 or sta:STHERM_c19760 | -
3-methyl-2-oxobutanoate dehydrogenase | TPP + H+ + 3-Methyl-2-oxobutanoate <-> CO2 + 2-Methyl-1-hydroxypropyl-TPP | cytosol | 1.2.4.4 | ran:Riean_0386 or vbs:EGM51_15505 or sfc:Spiaf_2502 or sta:STHERM_c19760 | -
3-methyl-2-oxobutanoate dehydrogenase, 2-Methyl-1-hydroxypropyl-ThPP transforming | 2-Methyl-1-hydroxypropyl-TPP + Lipoamide <-> TPP + S-(2-Methylpropionyl)-dihydrolipoamide | cytosol | 1.2.4.4 | ran:Riean_0386 or vbs:EGM51_15505 or sfc:Spiaf_2502 or sta:STHERM_c19760 | -
Methylmalonyl-Coa Epimerase | L-methylmalonyl-CoA <-> D-methylmalonyl-CoA | cytosol | 5.1.99.1 | ran:Riean_0743 or fpn:ABE65_020965 | -
Beta-Methylcrotonyl-Coa Carboxylase | Dimethylacryloyl-CoA + ATP + H2CO3 -> 3-Methylglutaconyl-CoA + ADP + Phosphate + H+ | cytosol | 6.4.1.4 | ccyn:CGC48_07395 | -
Methylglutaconyl-Coa Hydratase | HMG-CoA <-> H2O + 3-Methylglutaconyl-CoA | cytosol | 4.2.1.18 | ccyn:CGC48_04435 | -

Genes: ran:Riean_0386, vbs:EGM51_15505, sfc:Spiaf_2502, sta:STHERM_c19760, ccm:Ccan_10880, csto:CGC58_09215, ccm:Ccan_19910, ran:Riean_0743, fpn:ABE65_020965, ccyn:CGC48_07395, ccyn:CGC48_04435

Subsystem: Valine, leucine and isoleucine degradation